Degradation of aromatic compounds - Micromonospora cathayae
KEGG pathway mcay01220
Organism: Micromonospora cathayae (Prokaryotes > Bacteria > Actinomycetota > Micromonospora)
Projected from a reference pathway through KEGG orthologs, so not all of it need apply to this organism.
Only part of this genome's gene assignments is listed here.
Class: Pathway map

[Reactions]
* 2-Oxo-2,3-dihydrofuran-5-acetate => 3-Oxoadipate. 2-Oxo-2,3-dihydrofuran-5-acetate + H2O <=> 3-Oxoadipate (R02991, EC 3.1.1.24). Catalysed by 3-oxoadipate enol-lactonase: PVK37_03500.
